Biosynthesis of secondary metabolites - Pseudomonas sp. KU43P (part 2 of 2)
KEGG pathway pskp01110
Organism: Pseudomonas sp. KU43P (Prokaryotes > Bacteria > other Gammaproteobacteria > Pseudomonas)
Genes are placed on KEGG's reference pathway by orthology. The organism may not use every step.
Only part of this genome's gene assignments is listed here.

Further reactions
* 3-Dehydroshikimate <=> 3,4-Dihydroxybenzoate. 3-Dehydroshikimate <=> 3,4-Dihydroxybenzoate + H2O (R01627, EC 4.2.1.118). Catalysed by 3-dehydroshikimate dehydratase: quiC (KU43P_14040); 3-dehydroshikimate dehydratase: KU43P_20510.
* L-Glutamate + L-Cysteine => gamma-L-Glutamyl-L-cysteine. ATP + L-Glutamate + L-Cysteine <=> ADP + Orthophosphate + gamma-L-Glutamyl-L-cysteine (R00894, EC 6.3.2.2). Catalysed by glutamate---cysteine ligase: gshA (KU43P_50420).
* trans,trans-Farnesyl diphosphate <=> di-trans,poly-cis-Undecaprenyl diphosphate. trans,trans-Farnesyl diphosphate + 8 Isopentenyl diphosphate <=> di-trans,poly-cis-Undecaprenyl diphosphate + 8 Diphosphate (R06447, EC 2.5.1.31). Catalysed by undecaprenyl diphosphate synthase: uppS (KU43P_11590).
* trans,trans-Farnesyl diphosphate <=> all-trans-Octaprenyl diphosphate. trans,trans-Farnesyl diphosphate + 5 Isopentenyl diphosphate <=> all-trans-Octaprenyl diphosphate + 5 Diphosphate (R09248, EC 2.5.1.90). Catalysed by octaprenyl-diphosphate synthase: ispB (KU43P_07460).
* Acetyl-CoA <=> Malonyl-CoA. ATP + Acetyl-CoA + HCO3- <=> ADP + Orthophosphate + Malonyl-CoA (R00742, EC 6.4.1.2). Catalysed by acetyl-CoA carboxylase, biotin carboxylase subunit: accC (KU43P_05990); acetyl-CoA carboxylase carboxyl transferase subunit beta: accD (KU43P_38170).
* Acetate <=> Acetyl-CoA. ATP + Acetate + CoA <=> AMP + Diphosphate + Acetyl-CoA (R00235, EC 6.2.1.1). Catalysed by acetyl-CoA synthetase: acsA_1 (KU43P_14850), KU43P_17990, acsA_2 (KU43P_29670), acsA2 (KU43P_46180).
* Acetaldehyde <=> Acetate. Acetaldehyde + NADP+ + H2O <=> Acetate + NADPH + H+ (R00711, EC 1.2.1.-). Catalysed by aldehyde dehydrogenase: KU43P_29650.
* Oxaloacetate <=> Phosphoenolpyruvate. ATP + Oxaloacetate <=> ADP + Phosphoenolpyruvate + CO2 (R00341, EC 4.1.1.49). Catalysed by phosphoenolpyruvate carboxykinase (ATP): pckA (KU43P_50320).
* Pyruvate <=> Phosphoenolpyruvate. ATP + Pyruvate + H2O <=> AMP + Phosphoenolpyruvate + Orthophosphate (R00199, EC 2.7.9.2). Catalysed by pyruvate, water dikinase: ppsA (KU43P_37690).
* Pyruvate <=> Acetyl-CoA. Pyruvate + CoA + NAD+ <=> Acetyl-CoA + CO2 + NADH + H+ (R00209, EC 1.2.1.104). Catalysed by pyruvate dehydrogenase E1 component: aceE-2 (KU43P_49450); dihydrolipoyl dehydrogenase: lpdV, lpdA; pyruvate dehydrogenase E2 component (dihydrolipoyllysine-residue acetyltransferase): aceF (KU43P_49460).
* 4-Coumarate <=> 4-Hydroxystyrene. 4-Coumarate <=> 4-Hydroxystyrene + CO2 (R02952, EC 4.1.1.102). Catalysed by flavin prenyltransferase: ubiX.
* Sinapyl alcohol <=> Syringyl lignin (R03919, EC 1.11.1.21). Catalysed by catalase-peroxidase: katG (KU43P_20400).
* L-Tyrosine <=> 3-(4-Hydroxyphenyl)pyruvate. L-Tyrosine + 2-Oxoglutarate <=> 3-(4-Hydroxyphenyl)pyruvate + L-Glutamate (R00734, EC 2.6.1.9). Catalysed by histidinol-phosphate aminotransferase: hisC.
* Coniferyl alcohol <=> Guaiacyl lignin (R02596, EC 1.11.1.21). Catalysed by catalase-peroxidase: katG.
* 4-Coumaryl alcohol <=> p-Hydroxyphenyl lignin (R04007, EC 1.11.1.21). Catalysed by catalase-peroxidase: katG.
* Dimethylallyl diphosphate <=> tRNA containing 6-isopentenyladenosine. Dimethylallyl diphosphate + tRNA adenine <=> Diphosphate + tRNA containing 6-isopentenyladenosine (R01122, EC 2.5.1.75). Catalysed by tRNA dimethylallyltransferase: miaA (KU43P_05150).
* Dimethylallyl diphosphate <=> 1-Hydroxy-2-methyl-2-butenyl 4-diphosphate. Dimethylallyl diphosphate + 2 Oxidized ferredoxin + H2O <=> 1-Hydroxy-2-methyl-2-butenyl 4-diphosphate + 2 Reduced ferredoxin + 2 H+ (R08210, EC 1.17.7.4). Catalysed by 4-hydroxy-3-methylbut-2-en-1-yl diphosphate reductase: ispH.
* 2,3-Dihydroxybenzoate <=> Enterochelin. 6 ATP + 3 2,3-Dihydroxybenzoate + 3 L-Serine <=> Enterochelin + 6 AMP + 6 Diphosphate (R07644, EC 6.3.2.14). Catalysed by enterobactin synthetase component D / holo-[acyl-carrier protein] synthase: pcpS (KU43P_41110).
* L-Valine <=> 3-Methyl-2-oxobutanoic acid. L-Valine + H2O + NAD+ <=> 3-Methyl-2-oxobutanoic acid + Ammonia + NADH + H+ (R01434, EC 1.4.1.9). Catalysed by leucine dehydrogenase: ldh (KU43P_45110).
* L-Isoleucine <=> (S)-3-Methyl-2-oxopentanoic acid. L-Isoleucine + NAD+ + H2O <=> (S)-3-Methyl-2-oxopentanoic acid + Ammonia + NADH + H+ (R02196, EC 1.4.1.9). Catalysed by leucine dehydrogenase: ldh.
* 2-Oxoglutarate <=> Succinyl-CoA. 2-Oxoglutarate + CoA + NAD+ <=> Succinyl-CoA + CO2 + NADH + H+ (R08549, EC 1.2.1.105). Catalysed by 2-oxoglutarate dehydrogenase E1 component: sucA (KU43P_17370); dihydrolipoyl dehydrogenase: lpdV, lpdA.
* L-Glutamate <=> 2-Oxoglutarate. 2 L-Glutamate + NADP+ <=> L-Glutamine + 2-Oxoglutarate + NADPH + H+ (R00114, EC 1.4.1.13). Catalysed by glutamate synthase (NADPH) large chain: gltB (KU43P_03100); glutamate synthase (NADPH) small chain: gltD (KU43P_03110).
* L-Glutamate <=> L-Glutamyl 5-phosphate. ATP + L-Glutamate <=> ADP + L-Glutamyl 5-phosphate (R00239, EC 2.7.2.11). Catalysed by glutamate 5-kinase: proB (KU43P_07500).
* L-Glutamate <=> N-Acetyl-L-glutamate. Acetyl-CoA + L-Glutamate <=> CoA + N-Acetyl-L-glutamate (R00259, EC 2.3.1.1). Catalysed by glutamate N-acetyltransferase / amino-acid N-acetyltransferase: argJ (KU43P_43930); amino-acid N-acetyltransferase: argA (KU43P_01950).
* N-Acetyl-L-glutamate <=> N-Acetyl-L-glutamate 5-phosphate. ATP + N-Acetyl-L-glutamate <=> ADP + N-Acetyl-L-glutamate 5-phosphate (R02649, EC 2.7.2.8). Catalysed by acetylglutamate kinase: argB (KU43P_51700).
* L-Glutamate + L-Aspartate 4-semialdehyde <=> 2-Oxoglutarate + L-2,4-Diaminobutanoate (R06977, EC 2.6.1.76). Catalysed by diaminobutyrate-2-oxoglutarate transaminase: pvdH (KU43P_16940).
* Uroporphyrinogen I <=> Coproporphyrinogen I. Uroporphyrinogen I <=> Coproporphyrinogen I + 4 CO2 (R04972, EC 4.1.1.37). Catalysed by uroporphyrinogen decarboxylase: hemE.
* Heme <=> Heme O. Heme + H2O + trans,trans-Farnesyl diphosphate <=> Heme O + Diphosphate (R07411, EC 2.5.1.141). Catalysed by heme o synthase: cyoE1 (KU43P_00670), cyoE (KU43P_08830).
* 3-Phospho-D-glycerate <=> 3-Phospho-D-glyceroyl phosphate. ATP + 3-Phospho-D-glycerate <=> ADP + 3-Phospho-D-glyceroyl phosphate (R01512, EC 2.7.2.3). Catalysed by phosphoglycerate kinase: pgk (KU43P_04450).
* 3-Phospho-D-glycerate <=> 3-Phosphonooxypyruvate. 3-Phospho-D-glycerate + NAD+ <=> 3-Phosphonooxypyruvate + NADH + H+ (R01513, EC 1.1.1.95). Catalysed by D-3-phosphoglycerate dehydrogenase / 2-oxoglutarate reductase: KU43P_02290.
* L-Serine <=> Pyruvate. L-Serine <=> Pyruvate + Ammonia (R00220, EC 4.3.1.17, 4.3.1.19). Catalysed by L-serine dehydratase: sdaA (KU43P_10170), sdaB_1 (KU43P_24440), sdaB_2 (KU43P_49830); threonine dehydratase: KU43P_07720.
* L-Serine <=> O-Phospho-L-serine. O-Phospho-L-serine + H2O <=> L-Serine + Orthophosphate (R00582, EC 3.1.3.3). Catalysed by phosphoserine phosphatase: KU43P_04990.
* O-Phospho-L-serine <=> 3-Phosphonooxypyruvate. O-Phospho-L-serine + 2-Oxoglutarate <=> 3-Phosphonooxypyruvate + L-Glutamate (R04173, EC 2.6.1.52). Catalysed by phosphoserine aminotransferase: serC (KU43P_39720).
* L-Cystathionine <=> L-Cysteine. L-Cystathionine + H2O <=> L-Cysteine + Ammonia + 2-Oxobutanoate (R01001, EC 4.4.1.1). Catalysed by cystathionine gamma-lyase: metB (KU43P_13430).
* L-Homocysteine <=> L-Methionine. 5-Methyltetrahydrofolate + L-Homocysteine <=> Tetrahydrofolate + L-Methionine (R00946, EC 2.1.1.13). Catalysed by 5-methyltetrahydrofolate--homocysteine methyltransferase: metH (KU43P_20060).
* 2-(2'-Methylthio)ethylmalic acid <=> 3-(2'-Methylthio)ethylmalic acid (R08620, EC 4.2.1.170). Catalysed by 3-isopropylmalate/(R)-2-methylmalate dehydratase large subunit: leuC.
* L-Homocysteine <=> L-Methionine. 5-Methyltetrahydropteroyltri-L-glutamate + L-Homocysteine <=> Tetrahydropteroyltri-L-glutamate + L-Methionine (R04405, EC 2.1.1.14). Catalysed by 5-methyltetrahydropteroyltriglutamate--homocysteine methyltransferase: metE_1 (KU43P_52500), metE_2 (KU43P_52710).
* D-Glycerate <=> 2-Phospho-D-glycerate. D-Glycerate + ATP <=> 2-Phospho-D-glycerate + ADP (R08572, EC 2.7.1.165). Catalysed by glycerate 2-kinase: glxK (KU43P_26530); glycerate 2-kinase: KU43P_16250.
* 2-Phospho-D-glycerate <=> Phosphoenolpyruvate. 2-Phospho-D-glycerate <=> Phosphoenolpyruvate + H2O (R00658, EC 4.2.1.11). Catalysed by enolase 1/2/3: eno (KU43P_11740).
* 2-Phospho-D-glycerate <=> 3-Phospho-D-glycerate (R01518, EC 5.4.2.12). Catalysed by 2,3-bisphosphoglycerate-independent phosphoglycerate mutase: gpmI (KU43P_03440).
* Ammonia <=> L-Glutamine. L-Glutamine + H2O <=> L-Glutamate + Ammonia (R00256, EC 3.5.1.38, 6.3.5.5). Catalysed by carbamoyl-phosphate synthase large subunit: KU43P_46400; carbamoyl-phosphate synthase small subunit: carA; glutamin-(asparagin-)ase: ansB (KU43P_19680).
* ATP + Glycerol <=> ADP + sn-Glycerol 3-phosphate (R00847, EC 2.7.1.30). Catalysed by glycerol kinase: glpK (KU43P_42270).
* CDP-diacylglycerol <=> Phosphatidylserine. CDP-diacylglycerol + L-Serine <=> CMP + Phosphatidylserine (R01800, EC 2.7.8.8). Catalysed by CDP-diacylglycerol---serine O-phosphatidyltransferase: pssA-2 (KU43P_32220); CDP-diacylglycerol---serine O-phosphatidyltransferase: pssA-1 (KU43P_45910).
* 1,2-Diacyl-sn-glycerol <=> Phosphatidate. ATP + 1,2-Diacyl-sn-glycerol <=> ADP + Phosphatidate (R02240, EC 2.7.1.107). Catalysed by diacylglycerol kinase (ATP): dgkA (KU43P_12640).
* ADP <=> ATP. ATP + NDP <=> ADP + Nucleoside triphosphate (R00331, EC 2.7.4.6). Catalysed by nucleoside-diphosphate kinase: ndk (KU43P_09160).
* L-Glutamate 5-semialdehyde <=> L-Glutamyl 5-phosphate. L-Glutamate 5-semialdehyde + Orthophosphate + NADP+ <=> L-Glutamyl 5-phosphate + NADPH + H+ (R03313, EC 1.2.1.41). Catalysed by glutamate-5-semialdehyde dehydrogenase: proA (KU43P_47280).
* N-Acetyl-L-glutamate 5-semialdehyde <=> N-Acetyl-L-glutamate 5-phosphate. N-Acetyl-L-glutamate 5-semialdehyde + Orthophosphate + NADP+ <=> N-Acetyl-L-glutamate 5-phosphate + NADPH + H+ (R03443, EC 1.2.1.38). Catalysed by N-acetyl-gamma-glutamyl-phosphate reductase: argC_1 (KU43P_31180), argC_2 (KU43P_48530).
* sn-Glycerol 3-phosphate <=> Glycerone phosphate. sn-Glycerol 3-phosphate + NAD+ <=> Glycerone phosphate + NADH + H+ (R00842, EC 1.1.1.94). Catalysed by glycerol-3-phosphate dehydrogenase (NAD(P)+): gpsA (KU43P_17560).
* sn-Glycerol 3-phosphate <=> Glycerone phosphate. sn-Glycerol 3-phosphate + NADP+ <=> Glycerone phosphate + NADPH + H+ (R00844, EC 1.1.1.94). Catalysed by glycerol-3-phosphate dehydrogenase (NAD(P)+): gpsA.
* sn-Glycerol 3-phosphate <=> 1-Acyl-sn-glycerol 3-phosphate. sn-Glycerol 3-phosphate + Acyl-CoA <=> 1-Acyl-sn-glycerol 3-phosphate + CoA (R00851, EC 2.3.1.15). Catalysed by glycerol-3-phosphate O-acyltransferase: plsB (KU43P_11380).
* sn-Glycerol 3-phosphate <=> 1-Acyl-sn-glycerol 3-phosphate. Acyl phosphate + sn-Glycerol 3-phosphate <=> 1-Acyl-sn-glycerol 3-phosphate + Orthophosphate (R12241, EC 2.3.1.275). Catalysed by acyl phosphate:glycerol-3-phosphate acyltransferase: plsY (KU43P_48930).
* D-Ribulose 5-phosphate <=> D-Xylulose 5-phosphate (R01529, EC 5.1.3.1). Catalysed by ribulose-phosphate 3-epimerase: rpe (KU43P_48690).
* 2-Polyprenyl-6-methoxyphenol <=> 2-Polyprenyl-6-methoxy-1,4-benzoquinone. 2-Polyprenyl-6-methoxyphenol + Oxygen <=> 2-Polyprenyl-6-methoxy-1,4-benzoquinone + H2O (R08773, EC 1.14.13.-). Catalysed by 2-octaprenyl-6-methoxyphenol hydroxylase: ubiH.
* 2-Polyprenyl-6-methoxy-1,4-benzoquinone <=> 2-Polyprenyl-3-methyl-6-methoxy-1,4-benzoquinone. 2-Polyprenyl-6-methoxy-1,4-benzoquinone + S-Adenosyl-L-methionine <=> 2-Polyprenyl-3-methyl-6-methoxy-1,4-benzoquinone + S-Adenosyl-L-homocysteine (R08774). Catalysed by demethylmenaquinone methyltransferase / 2-methoxy-6-polyprenyl-1,4-benzoquinol methylase: ubiE.
* D-Fructose 1,6-bisphosphate <=> Glycerone phosphate + D-Glyceraldehyde 3-phosphate (R01068, EC 4.1.2.13). Catalysed by fructose-bisphosphate aldolase, class II: fba (KU43P_04480).
* D-Glyceraldehyde 3-phosphate <=> Glycerone phosphate (R01015, EC 5.3.1.1). Catalysed by triosephosphate isomerase (TIM): tpiA (KU43P_46320).
* D-Glyceraldehyde 3-phosphate <=> 3-Phospho-D-glyceroyl phosphate. D-Glyceraldehyde 3-phosphate + Orthophosphate + NAD+ <=> 3-Phospho-D-glyceroyl phosphate + NADH + H+ (R01061, EC 1.2.1.12). Catalysed by glyceraldehyde 3-phosphate dehydrogenase (phosphorylating): gap-1 (KU43P_10350), KU43P_37020.
* D-Glyceraldehyde 3-phosphate + D-Fructose 6-phosphate <=> D-Erythrose 4-phosphate + D-Xylulose 5-phosphate. D-Fructose 6-phosphate + D-Glyceraldehyde 3-phosphate <=> D-Erythrose 4-phosphate + D-Xylulose 5-phosphate (R01067, EC 2.2.1.1). Catalysed by transketolase: tktA (KU43P_04430).
* D-Glyceraldehyde 3-phosphate + Sedoheptulose 7-phosphate <=> D-Xylulose 5-phosphate + D-Ribose 5-phosphate. Sedoheptulose 7-phosphate + D-Glyceraldehyde 3-phosphate <=> D-Ribose 5-phosphate + D-Xylulose 5-phosphate (R01641, EC 2.2.1.1). Catalysed by transketolase: tktA.
* D-Ribose 5-phosphate <=> 5-Phospho-alpha-D-ribose 1-diphosphate. ATP + D-Ribose 5-phosphate <=> AMP + 5-Phospho-alpha-D-ribose 1-diphosphate (R01049, EC 2.7.6.1). Catalysed by ribose-phosphate pyrophosphokinase: prs (KU43P_07870).
* D-Ribose 5-phosphate <=> D-Ribulose 5-phosphate (R01056, EC 5.3.1.6). Catalysed by ribose 5-phosphate isomerase A: rpiA (KU43P_02340).
* D-Glyceraldehyde 3-phosphate + Sedoheptulose 7-phosphate <=> D-Erythrose 4-phosphate + D-Fructose 6-phosphate. Sedoheptulose 7-phosphate + D-Glyceraldehyde 3-phosphate <=> D-Erythrose 4-phosphate + D-Fructose 6-phosphate (R08575, EC 2.2.1.2). Catalysed by transaldolase: tal (KU43P_36840).
* D-Fructose 6-phosphate <=> D-Fructose 1,6-bisphosphate. D-Fructose 1,6-bisphosphate + H2O <=> D-Fructose 6-phosphate + Orthophosphate (R00762, EC 3.1.3.11). Catalysed by fructose-1,6-bisphosphatase I: fbp (KU43P_03600).
* 2-Oxoadipate <=> Glutaryl-CoA. 2-Oxoadipate + CoA + NAD+ <=> Glutaryl-CoA + CO2 + NADH + H+ (R01933, EC 1.2.1.-). Catalysed by dihydrolipoyl dehydrogenase: lpdV, lpdA.
* Indole <=> L-Tryptophan. L-Serine + Indole <=> L-Tryptophan + H2O (R00674, EC 4.2.1.20). Catalysed by tryptophan synthase alpha chain: trpA.
* S-Adenosyl-L-methionine <=> S-Adenosylmethioninamine. S-Adenosyl-L-methionine + H+ <=> S-Adenosylmethioninamine + CO2 (R00178, EC 4.1.1.50). Catalysed by S-adenosylmethionine decarboxylase: KU43P_20130.
* L-Arginine <=> L-Citrulline. L-Arginine + H2O <=> L-Citrulline + Ammonia (R00552, EC 3.5.3.6). Catalysed by arginine deiminase: arcA (KU43P_10270).
* L-Arginine <=> Agmatine. L-Arginine <=> Agmatine + CO2 (R00566, EC 4.1.1.19). Catalysed by arginine decarboxylase: ldcA_1 (KU43P_17900); arginine decarboxylase: speA (KU43P_06090).
* Agmatine <=> N-Carbamoylputrescine. Agmatine + H2O <=> N-Carbamoylputrescine + Ammonia (R01416, EC 3.5.3.12). Catalysed by agmatine deiminase: aguA_1 (KU43P_35110), aguA_2 (KU43P_45330), KU43P_45360, aguA_3 (KU43P_50170).
* Prephenate <=> 3-(4-Hydroxyphenyl)pyruvate. Prephenate + NAD+ <=> 3-(4-Hydroxyphenyl)pyruvate + CO2 + NADH + H+ (R01728, EC 1.3.1.12). Catalysed by cyclohexadieny/prephenate dehydrogenase / 3-phosphoshikimate 1-carboxyvinyltransferase: aroA.
* (S)-Malate <=> Oxaloacetate. (S)-Malate + Quinone <=> Oxaloacetate + Hydroquinone (R00361, EC 1.1.5.4). Catalysed by malate dehydrogenase (quinone): mqo_1 (KU43P_08120), mqo_2 (KU43P_13270).
* (S)-Malate <=> Fumarate. (S)-Malate <=> Fumarate + H2O (R01082, EC 4.2.1.2). Catalysed by fumarate hydratase, class II: fumC-2 (KU43P_09760), fumC (KU43P_39860).
* alpha-D-Glucose 6-phosphate <=> beta-D-Glucose 6-phosphate (R02739, EC 5.3.1.9). Catalysed by glucose-6-phosphate isomerase: pgi (KU43P_46170).
* beta-D-Glucose 6-phosphate <=> D-Glucono-1,5-lactone 6-phosphate. beta-D-Glucose 6-phosphate + NADP+ <=> D-Glucono-1,5-lactone 6-phosphate + NADPH + H+ (R02736, EC 1.1.1.363, 1.1.1.49). Catalysed by glucose-6-phosphate 1-dehydrogenase: zwf_1 (KU43P_10480), zwf_2 (KU43P_35300), zwf_3 (KU43P_52310).
* 6-Phospho-D-gluconate <=> D-Ribulose 5-phosphate. 6-Phospho-D-gluconate + NADP+ <=> D-Ribulose 5-phosphate + CO2 + NADPH + H+ (R01528, EC 1.1.1.44). Catalysed by 6-phosphogluconate dehydrogenase: gnd (KU43P_35310).
* 6-Phospho-D-gluconate <=> D-Ribulose 5-phosphate. 6-Phospho-D-gluconate + NAD+ <=> D-Ribulose 5-phosphate + CO2 + NADH + H+ (R10221, EC 1.1.1.343). Catalysed by 6-phosphogluconate dehydrogenase: gnd.
* beta-D-Glucose 6-phosphate <=> D-Glucono-1,5-lactone 6-phosphate. beta-D-Glucose 6-phosphate + NAD+ <=> D-Glucono-1,5-lactone 6-phosphate + NADH + H+ (R10907, EC 1.1.1.363). Catalysed by glucose-6-phosphate 1-dehydrogenase: zwf_1, zwf_2, zwf_3.
* alpha-D-Glucose 6-phosphate <=> beta-D-Fructose 6-phosphate (R02740, EC 5.3.1.9). Catalysed by glucose-6-phosphate isomerase: pgi.
* alpha-D-Glucose 6-phosphate <=> D-Fructose 6-phosphate (R13199, EC 5.3.1.9). Catalysed by glucose-6-phosphate isomerase: pgi.
* D-Glucose 6-phosphate <=> D-Glucose. ATP + D-Glucose <=> ADP + D-Glucose 6-phosphate (R00299, EC 2.7.1.2). Catalysed by glucokinase: glk (KU43P_10370).
* D-Glucose <=> D-Glucono-1,5-lactone. D-Glucose + Ubiquinone <=> D-Glucono-1,5-lactone + Ubiquinol (R06620, EC 1.1.5.2). Catalysed by quinoprotein glucose dehydrogenase: gcd (KU43P_42540).
* D-Glucose 6-phosphate <=> D-Fructose 6-phosphate (R00771, EC 5.3.1.9). Catalysed by glucose-6-phosphate isomerase: pgi.
* Starch <=> D-Glucose 1-phosphate. Starch + Orthophosphate <=> Amylose + D-Glucose 1-phosphate (R02111, EC 2.4.1.1). Catalysed by 4-alpha-glucanotransferase: malQ (KU43P_35360).
* L-Homoserine <=> O-Succinyl-L-homoserine. Succinyl-CoA + L-Homoserine <=> CoA + O-Succinyl-L-homoserine (R01777, EC 2.3.1.46). Catalysed by homoserine O-acetyltransferase/O-succinyltransferase: metX (KU43P_02880).
* Succinate <=> Succinyl-CoA. ATP + Succinate + CoA <=> ADP + Orthophosphate + Succinyl-CoA (R00405, EC 6.2.1.5). Catalysed by succinyl-CoA synthetase alpha subunit: sucD (KU43P_17410); succinyl-CoA synthetase beta subunit: sucC (KU43P_17400).
* Succinate <=> Fumarate. Quinone + Succinate <=> Hydroquinone + Fumarate (R02164, EC 1.3.5.1). Catalysed by succinate dehydrogenase flavoprotein subunit: sdhA (KU43P_17350); succinate dehydrogenase iron-sulfur subunit: sdhB (KU43P_17360); succinate dehydrogenase cytochrome b subunit: sdhC (KU43P_17330).
* L-Threonine <=> Glycine. L-Threonine <=> Glycine + Acetaldehyde (R00751, EC 4.1.2.48). Catalysed by threonine aldolase: ltaE (KU43P_49610).
* L-Threonine <=> 2-Oxobutanoate. L-Threonine <=> 2-Oxobutanoate + Ammonia (R00996, EC 4.3.1.19). Catalysed by threonine dehydratase: KU43P_07720.
* Links Echinenone and 3'-Hydroxyechinenone. Echinenone + 2 Reduced ferredoxin + H+ + Oxygen <=> 3'-Hydroxyechinenone + 2 Oxidized ferredoxin + H2O (R07561, EC 1.14.15.24). Catalysed by beta-carotene 3-hydroxylase: crtZ.
* Links 3'-Hydroxyechinenone and Adonixanthin. 3'-Hydroxyechinenone + 2 Reduced ferredoxin + H+ + Oxygen <=> Adonixanthin + 2 Oxidized ferredoxin + H2O (R07569, EC 1.14.15.24). Catalysed by beta-carotene 3-hydroxylase: crtZ.
* Echinenone <=> 3-Hydroxyechinenone. Echinenone + 2 Reduced ferredoxin + H+ + Oxygen <=> 3-Hydroxyechinenone + 2 Oxidized ferredoxin + H2O (R07562, EC 1.14.15.24). Catalysed by beta-carotene 3-hydroxylase: crtZ.
* 3-Hydroxyechinenone <=> Adonixanthin. 3-Hydroxyechinenone + 2 Reduced ferredoxin + H+ + Oxygen <=> Adonixanthin + 2 Oxidized ferredoxin + H2O (R07570, EC 1.14.15.24). Catalysed by beta-carotene 3-hydroxylase: crtZ.
* Fe-coproporphyrin III <=> Coproporphyrin III. Fe-coproporphyrin III + 2 H+ <=> Coproporphyrin III + Fe2+ (R11329, EC 4.99.1.9). Catalysed by protoporphyrin/coproporphyrin ferrochelatase: hemH.
* Aminofructose 6-phosphate <=> Iminoerythrose 4-phosphate. Aminofructose 6-phosphate + D-Ribose 5-phosphate <=> Iminoerythrose 4-phosphate + Sedoheptulose 7-phosphate (R06590, EC 2.2.1.1). Catalysed by transketolase: tktA.
* IMP <=> 1-(5'-Phosphoribosyl)-5-formamido-4-imidazolecarboxamide. IMP + H2O <=> 1-(5'-Phosphoribosyl)-5-formamido-4-imidazolecarboxamide (R01127, EC 3.5.4.10). Catalysed by phosphoribosylaminoimidazolecarboxamide formyltransferase / IMP cyclohydrolase: purH (KU43P_05940).
* IMP <=> Xanthosine 5'-phosphate. IMP + NAD+ + H2O <=> Xanthosine 5'-phosphate + NADH + H+ (R01130, EC 1.1.1.205). Catalysed by IMP dehydrogenase: guaB (KU43P_10570).
* Xanthosine 5'-phosphate <=> Xanthine. Xanthosine 5'-phosphate + Diphosphate <=> Xanthine + 5-Phospho-alpha-D-ribose 1-diphosphate (R02142, EC 2.4.2.22, 2.4.2.8). Catalysed by hypoxanthine phosphoribosyltransferase: hpt (KU43P_08080); xanthine phosphoribosyltransferase: xpt (KU43P_51460).
* Xanthosine 5'-phosphate <=> Xanthosine. Xanthosine 5'-phosphate + H2O <=> Xanthosine + Orthophosphate (R02719, EC 3.1.3.5). Catalysed by 5'/3'-nucleotidase: surE (KU43P_11820).
* L-Asparagine <=> L-Aspartate. L-Asparagine + H2O <=> L-Aspartate + Ammonia (R00485, EC 3.5.1.1, 3.5.1.38). Catalysed by L-asparaginase: ansA (KU43P_47870); glutamin-(asparagin-)ase: ansB.
* Sulfate <=> Adenylyl sulfate. ATP + Sulfate <=> Diphosphate + Adenylyl sulfate (R00529, EC 2.7.7.4). Catalysed by bifunctional enzyme CysN/CysC: C (KU43P_44400); sulfate adenylyltransferase subunit 2: cysD (KU43P_44410).
* L-Asparagine <=> L-Aspartate. ATP + L-Aspartate + L-Glutamine + H2O <=> AMP + Diphosphate + L-Asparagine + L-Glutamate (R00578, EC 6.3.5.4). Catalysed by asparagine synthase (glutamine-hydrolysing): phzH (KU43P_26440), asnB (KU43P_39900).
* Ethanol <=> Acetaldehyde. Ethanol + NAD+ <=> Acetaldehyde + NADH + H+ (R00754, EC 1.1.1.1). Catalysed by alcohol dehydrogenase, propanol-preferring: adhP (KU43P_33110).
* 5-Phosphoribosylamine <=> 5-Phospho-alpha-D-ribose 1-diphosphate. 5-Phosphoribosylamine + Diphosphate + L-Glutamate <=> L-Glutamine + 5-Phospho-alpha-D-ribose 1-diphosphate + H2O (R01072, EC 2.4.2.14). Catalysed by amidophosphoribosyltransferase: purF (KU43P_38130).
* L-Leucine <=> 4-Methyl-2-oxopentanoate. L-Leucine + H2O + NAD+ <=> 4-Methyl-2-oxopentanoate + Ammonia + NADH + H+ (R01088, EC 1.4.1.9). Catalysed by leucine dehydrogenase: ldh.
* Butanoyl-CoA <=> Crotonoyl-CoA. Butanoyl-CoA + NAD+ <=> Crotonoyl-CoA + NADH + H+ (R01171, EC 1.3.1.44). Catalysed by enoyl-[acyl-carrier protein] reductase / trans-2-enoyl-CoA reductase (NAD+): fabV (KU43P_45310).
* Butanoyl-CoA <=> Crotonoyl-CoA. Butanoyl-CoA + FAD <=> FADH2 + Crotonoyl-CoA (R01175, EC 1.3.8.7). Catalysed by acyl-CoA dehydrogenase: KU43P_30370.
* beta-D-Glucose <=> beta-D-Glucose 6-phosphate. ATP + beta-D-Glucose <=> ADP + beta-D-Glucose 6-phosphate (R01600, EC 2.7.1.2). Catalysed by glucokinase: glk.
* Apo-[acyl-carrier protein] <=> Acyl-carrier protein. CoA + Apo-[acyl-carrier protein] <=> Adenosine 3',5'-bisphosphate + Acyl-carrier protein (R01625, EC 2.7.8.7). Catalysed by enterobactin synthetase component D / holo-[acyl-carrier protein] synthase: pcpS.
* alpha-D-Glucose <=> alpha-D-Glucose 6-phosphate. ATP + alpha-D-Glucose <=> ADP + alpha-D-Glucose 6-phosphate (R01786, EC 2.7.1.2). Catalysed by glucokinase: glk.
* (S)-3-Hydroxybutanoyl-CoA <=> Acetoacetyl-CoA. (S)-3-Hydroxybutanoyl-CoA + NAD+ <=> Acetoacetyl-CoA + NADH + H+ (R01975, EC 1.1.1.35). Catalysed by 3-hydroxyacyl-CoA dehydrogenase / enoyl-CoA hydratase / 3-hydroxybutyryl-CoA epimerase / enoyl-CoA isomerase: fadB (KU43P_37160).
* N-Acetylornithine <=> N-Acetyl-L-glutamate 5-semialdehyde. N-Acetylornithine + 2-Oxoglutarate <=> N-Acetyl-L-glutamate 5-semialdehyde + L-Glutamate (R02283, EC 2.6.1.11). Catalysed by acetylornithine/N-succinyldiaminopimelate aminotransferase: KU43P_49100.
* (S)-3-Hydroxybutanoyl-CoA <=> Crotonoyl-CoA. (S)-3-Hydroxybutanoyl-CoA <=> Crotonoyl-CoA + H2O (R03026, EC 4.2.1.17). Catalysed by enoyl-CoA hydratase: KU43P_25890; 3-hydroxyacyl-CoA dehydrogenase / enoyl-CoA hydratase / 3-hydroxybutyryl-CoA epimerase / enoyl-CoA isomerase: fadB.
* (S)-2-Methylbutanoyl-CoA <=> 2-Methylbut-2-enoyl-CoA. (S)-2-Methylbutanoyl-CoA + Acceptor <=> 2-Methylbut-2-enoyl-CoA + Reduced acceptor (R03172, EC 1.3.8.7). Catalysed by acyl-CoA dehydrogenase: KU43P_30370.
* Links (S)-2-Methylbutanoyl-CoA and CoA. (S)-2-Methylbutanoyl-CoA + Enzyme N6-(dihydrolipoyl)lysine <=> CoA + [Dihydrolipoyllysine-residue (2-methylpropanoyl)transferase] S-(2-methylbutanoyl)dihydrolipoyllysine (R03174, EC 2.3.1.168). Catalysed by 2-oxoisovalerate dehydrogenase E2 component (dihydrolipoyl transacylase): bkdB (KU43P_15100).
* 5-Phosphoribosylamine <=> 5'-Phosphoribosylglycinamide. ATP + 5-Phosphoribosylamine + Glycine <=> ADP + Orthophosphate + 5'-Phosphoribosylglycinamide (R04144, EC 6.3.4.13). Catalysed by phosphoribosylamine---glycine ligase: purD (KU43P_05930).
* 5'-Phosphoribosylglycinamide <=> 5'-Phosphoribosyl-N-formylglycinamide. 10-Formyltetrahydrofolate + 5'-Phosphoribosylglycinamide <=> Tetrahydrofolate + 5'-Phosphoribosyl-N-formylglycinamide (R04325, EC 2.1.2.2). Catalysed by phosphoribosylglycinamide formyltransferase 1: purN (KU43P_40830).
* 5'-Phosphoribosyl-N-formylglycinamide <=> 2-(Formamido)-N1-(5'-phosphoribosyl)acetamidine. ATP + 5'-Phosphoribosyl-N-formylglycinamide + L-Glutamine + H2O <=> ADP + Orthophosphate + 2-(Formamido)-N1-(5'-phosphoribosyl)acetamidine + L-Glutamate (R04463, EC 6.3.5.3). Catalysed by phosphoribosylformylglycinamidine synthase: purL (KU43P_10630).
* 2-(Formamido)-N1-(5'-phosphoribosyl)acetamidine <=> Aminoimidazole ribotide. ATP + 2-(Formamido)-N1-(5'-phosphoribosyl)acetamidine <=> ADP + Orthophosphate + Aminoimidazole ribotide (R04208, EC 6.3.3.1). Catalysed by phosphoribosylformylglycinamidine cyclo-ligase: purM (KU43P_40820).
* Aminoimidazole ribotide <=> 5-Carboxyamino-1-(5-phospho-D-ribosyl)imidazole. ATP + Aminoimidazole ribotide + HCO3- <=> ADP + Orthophosphate + 5-Carboxyamino-1-(5-phospho-D-ribosyl)imidazole (R07404, EC 6.3.4.18). Catalysed by 5-(carboxyamino)imidazole ribonucleotide synthase: purK (KU43P_52140).
* 5-Carboxyamino-1-(5-phospho-D-ribosyl)imidazole <=> 1-(5-Phospho-D-ribosyl)-5-amino-4-imidazolecarboxylate (R07405, EC 5.4.99.18). Catalysed by 5-(carboxyamino)imidazole ribonucleotide mutase: purE (KU43P_52150).
* 1-(5-Phospho-D-ribosyl)-5-amino-4-imidazolecarboxylate <=> 1-(5'-Phosphoribosyl)-5-amino-4-(N-succinocarboxamide)-imidazole. ATP + 1-(5-Phospho-D-ribosyl)-5-amino-4-imidazolecarboxylate + L-Aspartate <=> ADP + Orthophosphate + 1-(5'-Phosphoribosyl)-5-amino-4-(N-succinocarboxamide)-imidazole (R04591, EC 6.3.2.6). Catalysed by phosphoribosylaminoimidazole-succinocarboxamide synthase: purC (KU43P_13160).
* 1-(5'-Phosphoribosyl)-5-amino-4-imidazolecarboxamide <=> 1-(5'-Phosphoribosyl)-5-formamido-4-imidazolecarboxamide. 10-Formyltetrahydrofolate + 1-(5'-Phosphoribosyl)-5-amino-4-imidazolecarboxamide <=> Tetrahydrofolate + 1-(5'-Phosphoribosyl)-5-formamido-4-imidazolecarboxamide (R04560, EC 2.1.2.3). Catalysed by phosphoribosylaminoimidazolecarboxamide formyltransferase / IMP cyclohydrolase: purH.
* (2S,3S)-3-Hydroxy-2-methylbutanoyl-CoA <=> 2-Methylacetoacetyl-CoA. (2S,3S)-3-Hydroxy-2-methylbutanoyl-CoA + NAD+ <=> 2-Methylacetoacetyl-CoA + NADH + H+ (R04203, EC 1.1.1.35). Catalysed by 3-hydroxyacyl-CoA dehydrogenase / enoyl-CoA hydratase / 3-hydroxybutyryl-CoA epimerase / enoyl-CoA isomerase: fadB.
* (2S,3S)-3-Hydroxy-2-methylbutanoyl-CoA <=> 2-Methylbut-2-enoyl-CoA. (2S,3S)-3-Hydroxy-2-methylbutanoyl-CoA <=> 2-Methylbut-2-enoyl-CoA + H2O (R04204, EC 4.2.1.17). Catalysed by enoyl-CoA hydratase: KU43P_25890; 3-hydroxyacyl-CoA dehydrogenase / enoyl-CoA hydratase / 3-hydroxybutyryl-CoA epimerase / enoyl-CoA isomerase: fadB.
* 2-Octaprenyl-6-methoxy-1,4-benzoquinone <=> 2-Octaprenyl-3-methyl-6-methoxy-1,4-benzoquinone. 2-Octaprenyl-6-methoxy-1,4-benzoquinone + S-Adenosyl-L-methionine <=> 2-Octaprenyl-3-methyl-6-methoxy-1,4-benzoquinone + S-Adenosyl-L-homocysteine (R04990). Catalysed by demethylmenaquinone methyltransferase / 2-methoxy-6-polyprenyl-1,4-benzoquinol methylase: ubiE.
* 2-Octaprenyl-3-methyl-5-hydroxy-6-methoxy-1,4-benzoquinone <=> Ubiquinone-8. 2-Octaprenyl-3-methyl-5-hydroxy-6-methoxy-1,4-benzoquinone + S-Adenosyl-L-methionine <=> Ubiquinone-8 + S-Adenosyl-L-homocysteine (R05614, EC 2.1.1.64). Catalysed by 2-polyprenyl-6-hydroxyphenyl methylase / 3-demethylubiquinone-9 3-methyltransferase: ubiG.
* UDP-glucose <=> D-Glucose 1-phosphate. UTP + D-Glucose 1-phosphate <=> Diphosphate + UDP-glucose (R00289, EC 2.7.7.9). Catalysed by UTP--glucose-1-phosphate uridylyltransferase: galU (KU43P_33360).
* (S)-3-Methyl-2-oxopentanoic acid + Enzyme N6-(lipoyl)lysine <=> [Dihydrolipoyllysine-residue (2-methylpropanoyl)transferase] S-(2-methylbutanoyl)dihydrolipoyllysine + CO2 (R04225, EC 1.2.4.4). Catalysed by 2-oxoisovalerate dehydrogenase E1 component subunit alpha: bkdA1 (KU43P_15120); 2-oxoisovalerate dehydrogenase E1 component subunit beta: bkdA2 (KU43P_15110).
* Enzyme N6-(dihydrolipoyl)lysine + NAD+ <=> Enzyme N6-(lipoyl)lysine + NADH + H+ (R07618, EC 1.8.1.4). Catalysed by dihydrolipoyl dehydrogenase: lpdV, lpdA.

Other genes on the map
* glpE (KU43P_48860): thiosulfate sulfurtransferase [K02439; EC 2.8.1.1]
* plsX (KU43P_38550): phosphate acyltransferase [K03621; EC 2.3.1.274]
* pvdA_1 (KU43P_32760): L-ornithine N5-monooxygenase [K10531; EC 1.14.13.195, 1.14.13.196]
* pvdA_2 (KU43P_34670): L-ornithine N5-monooxygenase [K10531; EC 1.14.13.195, 1.14.13.196]

Modules complete in this genome
* Valine/isoleucine biosynthesis, pyruvate => valine / 2-oxobutanoate => isoleucine (M00019)
* Cysteine biosynthesis, serine => cysteine (M00021)
* Shikimate pathway, phosphoenolpyruvate + erythrose-4P => chorismate (M00022)
* Tryptophan biosynthesis, chorismate => tryptophan (M00023)
* Riboflavin biosynthesis, plants and bacteria, GTP => riboflavin/FMN/FAD (M00125)
* Histidine biosynthesis, PRPP => histidine (M00026)
* Glyoxylate cycle (M00012)
* Ubiquinone biosynthesis, prokaryotes, chorismate (+ polyprenyl-PP) => ubiquinol (M00117)
* Heme biosynthesis, plants and bacteria, glutamate => heme (M00121)
* Leucine biosynthesis, 2-oxoisovalerate => 2-oxoisocaproate (M00432)
* Siroheme biosynthesis, glutamyl-tRNA => siroheme (M00846)
* dTDP-L-Rha biosynthesis, Glc-1P => dTDP-L-Rha (M00793)
